A KEGG organism pathway
Organism: Entamoeba histolytica (Eukaryotes > Protists > Amoebozoa > Entamoeba)
The steps and any description are KEGG's general ones. This genome's genes are matched to them by orthology.

Reaction sequence 1:
(1) alpha-D-Glucose => alpha-D-Glucose 6-phosphate. ATP + alpha-D-Glucose <=> ADP + alpha-D-Glucose 6-phosphate (R01786, EC 2.7.1.1). Catalysed by hexokinase: 77.t00021 (EHI_098290), 19.t00020 (EHI_098560).
(2) alpha-D-Glucose 6-phosphate => D-Glucose 1-phosphate. D-Glucose 1-phosphate <=> alpha-D-Glucose 6-phosphate (R00959, EC 5.4.2.2). Catalysed by phosphoglucomutase: 5.t00030 (EHI_110120), 409.t00002 (EHI_185280).
(3) D-Glucose 1-phosphate => UDP-glucose. UTP + D-Glucose 1-phosphate <=> Diphosphate + UDP-glucose (R00289, EC 2.7.7.9). Catalysed by UTP--glucose-1-phosphate uridylyltransferase: 106.t00014 (EHI_000440).

Reaction sequence 2:
(1) UDP-glucose => UDP-4-dehydro-6-deoxy-D-glucose. UDP-glucose <=> UDP-4-dehydro-6-deoxy-D-glucose + H2O (R00293, EC 4.2.1.76). Catalysed by UDP-glucose 4,6-dehydratase: 11.t00065 (EHI_125700).
(2) UDP-4-dehydro-6-deoxy-D-glucose <=> UDP-4-keto-rhamnose (R08704, EC 1.1.1.-, 5.1.3.-). Catalysed by 3,5-epimerase/4-reductase: 22.t00056 (EHI_152130).
(3) UDP-4-keto-rhamnose => UDP-L-rhamnose. UDP-4-keto-rhamnose + NADPH + H+ <=> UDP-L-rhamnose + NADP+ (R08705, EC 1.1.1.-). Catalysed by 3,5-epimerase/4-reductase: 22.t00056.

Reaction sequence 3:
(1) D-Mannose => D-Mannose 6-phosphate. ATP + D-Mannose <=> ADP + D-Mannose 6-phosphate (R01326, EC 2.7.1.1). Catalysed by hexokinase: 77.t00021, 19.t00020.
(2) D-Mannose 6-phosphate <=> D-Mannose 1-phosphate (R01818, EC 5.4.2.8). Catalysed by phosphomannomutase: 246.t00005 (EHI_084950); phosphomannomutase: 26.t00064 (EHI_179810).
(3) D-Mannose 1-phosphate => GDP-mannose. GTP + D-Mannose 1-phosphate <=> Diphosphate + GDP-mannose (R00885, EC 2.7.7.13). Catalysed by mannose-1-phosphate guanylyltransferase: 218.t00017 (EHI_052810).

Reaction sequence 4 (genes listed for only part of it):
(1) D-Fructose 6-phosphate => D-Glucosamine 6-phosphate. L-Glutamine + D-Fructose 6-phosphate <=> L-Glutamate + D-Glucosamine 6-phosphate (R00768, EC 2.6.1.16). Catalysed by glutamine---fructose-6-phosphate transaminase (isomerizing): 248.t00008 (EHI_029560).
(2) D-Glucosamine 6-phosphate => N-Acetyl-D-glucosamine 6-phosphate. Acetyl-CoA + D-Glucosamine 6-phosphate <=> CoA + N-Acetyl-D-glucosamine 6-phosphate (R02058, EC 2.3.1.4). Catalysed by glucosamine-phosphate N-acetyltransferase: 293.t00011 (EHI_080280), 405.t00007 (EHI_186340), 34.t00022 (EHI_198550).
(3) N-Acetyl-D-glucosamine 6-phosphate => N-Acetyl-alpha-D-glucosamine 1-phosphate. Reaction R08193. No gene is listed for this step.
(4) N-Acetyl-alpha-D-glucosamine 1-phosphate => UDP-N-acetyl-alpha-D-glucosamine. UTP + N-Acetyl-alpha-D-glucosamine 1-phosphate <=> Diphosphate + UDP-N-acetyl-alpha-D-glucosamine (R00416, EC 2.7.7.23). Catalysed by UDP-N-acetylglucosamine/UDP-N-acetylgalactosamine diphosphorylase: 30.t00023 (EHI_021200), 138.t00017 (EHI_039830).

Further reactions:
dTDP-glucose => dTDP-4-oxo-6-deoxy-D-glucose. dTDP-glucose <=> dTDP-4-oxo-6-deoxy-D-glucose + H2O (R06513, EC 4.2.1.46). Catalysed by dTDP-glucose 4,6-dehydratase: 11.t00065, 116.t00006 (EHI_174070).
D-Fructose 6-phosphate <=> D-Mannose 6-phosphate. D-Mannose 6-phosphate <=> D-Fructose 6-phosphate (R00772, EC 5.3.1.8). Catalysed by mannose-6-phosphate isomerase: 90.t00031 (EHI_162210).
N-Acetyl-alpha-D-galactosamine 1-phosphate => UDP-N-acetyl-D-galactosamine. UTP + N-Acetyl-alpha-D-galactosamine 1-phosphate <=> Diphosphate + UDP-N-acetyl-D-galactosamine (R10183, EC 2.7.7.83). Catalysed by UDP-N-acetylglucosamine/UDP-N-acetylgalactosamine diphosphorylase: 30.t00023, 138.t00017.
alpha-D-Galactose => alpha-D-Galactose 1-phosphate. ATP + alpha-D-Galactose <=> ADP + alpha-D-Galactose 1-phosphate (R01092, EC 2.7.1.6). Catalysed by galactokinase: 349.t00010 (EHI_094100).
UDP-glucose <=> UDP-alpha-D-galactose (R00291, EC 5.1.3.2). Catalysed by UDP-glucose 4-epimerase: 226.t00013 (EHI_192050).
alpha-D-Glucose 6-phosphate <=> D-Fructose 6-phosphate (R13199, EC 5.3.1.9). Catalysed by glucose-6-phosphate isomerase: 209.t00016 (EHI_047730).
D-Fructose => D-Fructose 6-phosphate. ATP + D-Fructose <=> ADP + D-Fructose 6-phosphate (R00760, EC 2.7.1.1, 2.7.1.4). Catalysed by hexokinase: 77.t00021, 19.t00020; fructokinase: 133.t00007 (EHI_054510).
D-Glucosamine => D-Glucosamine 6-phosphate. ATP + D-Glucosamine <=> ADP + D-Glucosamine 6-phosphate (R01961, EC 2.7.1.1). Catalysed by hexokinase: 77.t00021, 19.t00020.

The pathway described above: Biosynthesis of nucleotide sugars - Entamoeba histolytica
KEGG pathway ehi01250
Class: Pathway map

Modules complete in this genome:
UDP-Glc biosynthesis, Glc => UDP-Glc (M00549)
UDP-L-Rha biosynthesis, UDP-Glc => UDP-L-Rha (M01021)
GDP-Man biosynthesis, Man => GDP-Man (M01015)
GDP-Man biosynthesis, Fru-6P => GDP-Man (M01000)
